Zeatin biosynthesis in Clostridium difficile BI1
Subsystem of Path2Models BMID000000142160, a genome-scale metabolic model of Clostridium difficile BI1. It holds 1 reaction and 1 gene.
The model assigns no subsystems; reactions are grouped by the KEGG pathway of their KEGG reaction, so a group may be only a fragment of its pathway. Arrows are two-way because the pipeline did not curate directions.

1. delta2-isopentenyl-diphosphate:tRNA isopentenyltransferase (MNXR59223_i), EC 2.5.1.75, 2.5.1.8
   Dimethylallyl diphosphate + polynucleotide <-> diphosphate(3-) + tRNA containing 6-isopentenyladenosine  (intracellular)
   Genes: CDBI1_09570
   KEGG R01122